Transport in an organism or community that the file does not name
Subsystem of iJL197 (jclachance/iJL208), a genome-scale metabolic model of an organism or community that the file does not name. It holds 64 reactions and 42 genes.

1. Acetate transporter
   Acetate [cytosol] <=> Acetate [extracellular space]

2. Adenine transport in via proton symport
   Adenine [cytosol] + H+ [extracellular space] <=> Adenine [extracellular space] + H+ [cytosol]
   Genes: nox or Mfl413 or Mfl658

3. L-arginine transport in via proton symport
   L-Arginine [extracellular space] + H+ [extracellular space] => L-Arginine [cytosol] + H+ [cytosol]
   Genes: Mfl605 or (Mfl183 and Mfl184)

4. L-ascorbate transport via PEP:Pyr PTS
   L-Ascorbate [extracellular space] + Phosphoenolpyruvate [cytosol] => L-ascorbate-6-phosphate [cytosol] + Pyruvate [cytosol]
   Genes: ulaA and Mfl565

5. L-asparagine transport in via proton symport
   L-Asparagine [extracellular space] + H+ [extracellular space] => L-Asparagine [cytosol] + H+ [cytosol]
   Genes: Mfl605 or (Mfl183 and Mfl184)

6. Choline transport diffusion
   Choline [cytosol] <=> Choline [extracellular space]

7. CO2 transporter via diffusion
   CO2 [extracellular space] <=> CO2 [cytosol]

8. CoA transporter
   CoA [extracellular space] <=> CoA [cytosol]

9. Dipeptide transport via ABC system (ala-asp)
   L-alanyl-L-aspartate [extracellular space] + ATP [cytosol] + H2O [cytosol] => ADP [cytosol] + L-alanyl-L-aspartate [cytosol] + H+ [cytosol] + Phosphate [cytosol]
   Genes: Mfl094 and Mfl095 and Mfl096 and dppF and Mfl098

10. Dipeptide transport via ABC system (gly-glu)
   ATP [cytosol] + glycyl-L-glutamic acid [extracellular space] + H2O [cytosol] => ADP [cytosol] + glycyl-L-glutamic acid [cytosol] + H+ [cytosol] + Phosphate [cytosol]
   Genes: Mfl094 and Mfl095 and Mfl096 and dppF and Mfl098

11. Dipeptide transport via ABC system (gly-met)
   ATP [cytosol] + N-Glycyl-L-methionine [extracellular space] + H2O [cytosol] => ADP [cytosol] + N-Glycyl-L-methionine [cytosol] + H+ [cytosol] + Phosphate [cytosol]
   Genes: Mfl094 and Mfl095 and Mfl096 and dppF and Mfl098

12. Dipeptide transport via ABC system (met-ala)
   ATP [cytosol] + H2O [cytosol] + met-L-ala-L [extracellular space] => ADP [cytosol] + H+ [cytosol] + met-L-ala-L [cytosol] + Phosphate [cytosol]
   Genes: Mfl094 and Mfl095 and Mfl096 and dppF and Mfl098

13. Dipeptide transport via ABC system (gly-asp)
   ATP [cytosol] + N-glycyl-L-aspartic acid [extracellular space] + H2O [cytosol] => ADP [cytosol] + N-glycyl-L-aspartic acid [cytosol] + H+ [cytosol] + Phosphate [cytosol]
   Genes: Mfl094 and Mfl095 and Mfl096 and dppF and Mfl098

14. Dipeptide transport via ABC system (gly-pro-L)
   ATP [cytosol] + L-Proline, 1-glycyl- [extracellular space] + H2O [cytosol] => ADP [cytosol] + L-Proline, 1-glycyl- [cytosol] + H+ [cytosol] + Phosphate [cytosol]
   Genes: Mfl094 and Mfl095 and Mfl096 and dppF and Mfl098

15. Dipeptide transport via ABC system (cgly)
   ATP [cytosol] + Cys-Gly [extracellular space] + H2O [cytosol] => ADP [cytosol] + Cys-Gly [cytosol] + H+ [cytosol] + Phosphate [cytosol]
   Genes: Mfl094 and Mfl095 and Mfl096 and dppF and Mfl098

16. Dipeptide transport via ABC system (ala-gln)
   ala-L-gln-L [extracellular space] + ATP [cytosol] + H2O [cytosol] => ADP [cytosol] + ala-L-gln-L [cytosol] + H+ [cytosol] + Phosphate [cytosol]
   Genes: Mfl094 and Mfl095 and Mfl096 and dppF and Mfl098

17. Dipeptide transport via ABC system (ala-glu)
   ala-L-glu-L [extracellular space] + ATP [cytosol] + H2O [cytosol] => ADP [cytosol] + ala-L-glu-L [cytosol] + H+ [cytosol] + Phosphate [cytosol]
   Genes: Mfl094 and Mfl095 and Mfl096 and dppF and Mfl098

18. Dipeptide transport via ABC system (ala-gly)
   L-alanylglycine [extracellular space] + ATP [cytosol] + H2O [cytosol] => L-alanylglycine [cytosol] + ADP [cytosol] + H+ [cytosol] + Phosphate [cytosol]
   Genes: Mfl094 and Mfl095 and Mfl096 and dppF and Mfl098

19. Dipeptide transport via ABC system (ala-his)
   Alanylhistidine [extracellular space] + ATP [cytosol] + H2O [cytosol] => ADP [cytosol] + Alanylhistidine [cytosol] + H+ [cytosol] + Phosphate [cytosol]
   Genes: Mfl094 and Mfl095 and Mfl096 and dppF and Mfl098

20. Dipeptide transport via ABC system (ala-leu)
   N-L-Alanyl-L-leucine [extracellular space] + ATP [cytosol] + H2O [cytosol] => ADP [cytosol] + N-L-Alanyl-L-leucine [cytosol] + H+ [cytosol] + Phosphate [cytosol]
   Genes: Mfl094 and Mfl095 and Mfl096 and dppF and Mfl098

21. Dipeptide transport via ABC system (ala-thr)
   N-L-alanyl-L-threonine [extracellular space] + ATP [cytosol] + H2O [cytosol] => ADP [cytosol] + N-L-alanyl-L-threonine [cytosol] + H+ [cytosol] + Phosphate [cytosol]
   Genes: Mfl094 and Mfl095 and Mfl096 and dppF and Mfl098

22. Dipeptide transport via ABC system (gly-asn)
   ATP [cytosol] + glycyl-L-asparagine [extracellular space] + H2O [cytosol] => ADP [cytosol] + glycyl-L-asparagine [cytosol] + H+ [cytosol] + Phosphate [cytosol]
   Genes: Mfl094 and Mfl095 and Mfl096 and dppF and Mfl098

23. Dipeptide transport via ABC system (gly-gln)
   ATP [cytosol] + L-Glycylglutamine [extracellular space] + H2O [cytosol] => ADP [cytosol] + L-Glycylglutamine [cytosol] + H+ [cytosol] + Phosphate [cytosol]
   Genes: Mfl094 and Mfl095 and Mfl096 and dppF and Mfl098

24. folate transport via proton simport
   Folate [extracellular space] + H+ [extracellular space] <=> Folate [cytosol] + H+ [cytosol]
   Genes: Mfl061 and Mfl086

25. Fructose transport via PEP:Pyr PTS (f6p generating)
   D-Fructose [extracellular space] + Phosphoenolpyruvate [cytosol] => D-Fructose 6-phosphate [cytosol] + Pyruvate [cytosol]
   Genes: fruA

26. D-glucosamine transport via PEP:Pyr PTS
   D-Glucosamine [extracellular space] + Phosphoenolpyruvate [cytosol] => D-Glucosamine 6-phosphate [cytosol] + Pyruvate [cytosol]
   Genes: Mfl519 and Mfl565

27. D-glucose transport via PEP:Pyr PTS
   D-Glucose [extracellular space] + Phosphoenolpyruvate [cytosol] => D-Glucose 6-phosphate [cytosol] + Pyruvate [cytosol]
   Genes: (Mfl187 and Mfl565) or (ptsG_1 and Mfl565)

28. Na+/glutamate symport
   L-Glutamate [extracellular space] + Sodium [extracellular space] => L-Glutamate [cytosol] + Sodium [cytosol]
   Genes: Mfl652

29. sn-Glycerol 3-phosphate transport via ABC system, EC 3.6.3.20
   ATP [cytosol] + Glycerol 3-phosphate [extracellular space] + H2O [cytosol] => ADP [cytosol] + Glycerol 3-phosphate [cytosol] + H+ [cytosol] + Phosphate [cytosol]
   Genes: ugpE and Mfl023 and ugpC and ugpA

30. Guanine transport via proton symport
   Guanine [cytosol] + H+ [extracellular space] <=> Guanine [extracellular space] + H+ [cytosol]
   Genes: nox or Mfl413 or Mfl658

31. H2O transport via diffusion
   H2O [extracellular space] <=> H2O [cytosol]

32. L-histidine transport in via proton symport
   H+ [extracellular space] + L-Histidine [extracellular space] => H+ [cytosol] + L-Histidine [cytosol]
   Genes: Mfl605 or (Mfl183 and Mfl184)

33. L-isoleucine transport in via proton symport
   H+ [extracellular space] + L-Isoleucine [extracellular space] => H+ [cytosol] + L-Isoleucine [cytosol]
   Genes: Mfl605 or (Mfl183 and Mfl184)

34. Myo-inositol transport
   H+ [extracellular space] + Myo-Inositol [extracellular space] <=> H+ [cytosol] + Myo-Inositol [cytosol]

35. L-lysine transport out via proton antiport
   H+ [extracellular space] + L-Lysine [cytosol] <=> H+ [cytosol] + L-Lysine [extracellular space]

36. Malate exchange, diffusion
   L-Malate [extracellular space] <=> L-Malate [cytosol]
   Genes: Mfl378

37. D-mannose transport via PEP:Pyr PTS
   D-mannose [extracellular space] + Phosphoenolpyruvate [cytosol] => D-Mannose 6-phosphate [cytosol] + Pyruvate [cytosol]
   Genes: ptsG_1 and Mfl565

38. L-methionine transport via ABC system
   ATP [cytosol] + H2O [cytosol] + L-Methionine [extracellular space] <=> ADP [cytosol] + H+ [cytosol] + L-Methionine [cytosol] + Phosphate [cytosol]

39. Nicotinamide transport in via proton symport
   H+ [extracellular space] + Nicotinamide [extracellular space] <=> H+ [cytosol] + Nicotinamide [cytosol]
   Genes: nox or Mfl413 or Mfl658

40. O2 transport by diffusion
   Oxygen [extracellular space] <=> O2 [cytosol]

41. Octadecanoate (n-C18:0) transport
   Octadecanoate (n-C18:0) [cytosol] <=> Octadecanoate (n-C18:0) [extracellular space]
   Genes: degV and degV

42. L-phenylalanine transport in/out via proton symport
   H+ [extracellular space] + L-Phenylalanine [extracellular space] <=> H+ [cytosol] + L-Phenylalanine [cytosol]

43. Phosphonate Transport abc
   ATP [cytosol] + H2O [cytosol] + Phosphonate [extracellular space] => ADP [cytosol] + H+ [cytosol] + Phosphate [cytosol] + Phosphonate [cytosol]
   Genes: P29 and Mfl571 Closed in the default model.

44. L-proline transport in via proton symport
   H+ [extracellular space] + L-Proline [extracellular space] => H+ [cytosol] + L-Proline [cytosol]
   Genes: Mfl605 or (Mfl183 and Mfl184)

45. putrescine/ornithine antiporter
   Ornithine [cytosol] + Putrescine [extracellular space] <=> Ornithine [extracellular space] + Putrescine [cytosol]
   Genes: Mfl664

46. putrescine transport via ABC system, EC 3.6.3.31
   ATP [cytosol] + H2O [cytosol] + Putrescine [extracellular space] => ADP [cytosol] + H+ [cytosol] + Phosphate [cytosol] + Putrescine [cytosol]
   Genes: Mfl509 and potB and Mfl511

47. riboflavin transport in via proton symport
   H+ [extracellular space] + Riboflavin [extracellular space] => H+ [cytosol] + Riboflavin [cytosol]
   Genes: Mfl576

48. D-ribose transport via ABC system, EC 3.6.3.17
   ATP [cytosol] + H2O [cytosol] + D-Ribose [extracellular space] => ADP [cytosol] + H+ [cytosol] + Phosphate [cytosol] + D-Ribose [cytosol]
   Genes: (rbsC and Mfl667) and Mfl669 and Mfl668

49. L-serine transport in via proton symport
   H+ [extracellular space] + L-Serine [extracellular space] => H+ [cytosol] + L-Serine [cytosol]
   Genes: Mfl605 or (Mfl183 and Mfl184)

50. spermidine transport via ABC system, EC 3.6.3.31
   ATP [cytosol] + H2O [cytosol] + Spermidine [extracellular space] => ADP [cytosol] + H+ [cytosol] + Phosphate [cytosol] + Spermidine [cytosol]
   Genes: Mfl509 and potB and Mfl511

51. sucrose transport via PEP:Pyr PTS
   Phosphoenolpyruvate [cytosol] + Sucrose [extracellular space] => Pyruvate [cytosol] + Sucrose 6-phosphate [cytosol]
   Genes: (Mfl516 and Mfl527) or (Mfl519 and Mfl565)

52. Thiamine transport via ABC system
   ATP [cytosol] + H2O [cytosol] + Thiamin [extracellular space] => ADP [cytosol] + H+ [cytosol] + Phosphate [cytosol] + Thiamin [cytosol]

53. Thymidine transport via diffusion
   Thymidine [cytosol] <=> Thymidine [extracellular space]

54. trehalose transport via PEP:Pyr PTS, EC 2.7.1.69
   Phosphoenolpyruvate [cytosol] + Trehalose [extracellular space] => Pyruvate [cytosol] + alpha,alpha'-Trehalose 6-phosphate [cytosol]
   Genes: Mfl500 and Mfl431 and Mfl426 and Mfl519 and Mfl565

55. L-tryptophan transport in via proton symport
   H+ [extracellular space] + L-Tryptophan [extracellular space] => H+ [cytosol] + L-Tryptophan [cytosol]
   Genes: Mfl605 or (Mfl183 and Mfl184)

56. tyrosine peroxisomal transport via proton symport
   H+ [cytosol] + L-Tyrosine [cytosol] <=> H+ [extracellular space] + L-Tyrosine [extracellular space]
   Genes: Mfl605 or (Mfl183 and Mfl184)

57. Uracil transport in via proton symport
   H+ [extracellular space] + Uracil [extracellular space] <=> H+ [cytosol] + Uracil [cytosol]
   Genes: nox or Mfl413 or Mfl658

58. L-valine transport in via proton symport
   H+ [extracellular space] + L-Valine [extracellular space] => H+ [cytosol] + L-Valine [cytosol]
   Genes: Mfl605 or (Mfl183 and Mfl184)

59. xanthine reversible transport
   Xanthine [extracellular space] <=> Xanthine [cytosol]
   Genes: Mfl413 or Mfl658

60. Acetaldehyde transport
   Acetaldehyde [extracellular space] <=> Acetaldehyde [cytosol]

61. Guanosine transport
   Guanosine [extracellular space] <=> Guanosine [cytosol]

62. Lipoate transport
   Lipoate [extracellular space] <=> Lipoate [cytosol]

63. 1-pyrroline-5-carboxylate transport
   1-Pyrroline-5-carboxylate [cytosol] <=> 1-pyrroline-5-carboxylate [extracellular space]

Boundary reactions, cytosol, both ways: L-Lactate.

Genes: nox, Mfl413, Mfl658, Mfl605, Mfl183, Mfl184, ulaA, Mfl565, Mfl094, Mfl095, Mfl096, dppF, Mfl098, Mfl061, Mfl086, fruA, Mfl519, Mfl187, ptsG_1, Mfl652, ugpE, Mfl023, ugpC, ugpA, Mfl378, degV, P29, Mfl571, Mfl664, Mfl509, potB, Mfl511, Mfl576, rbsC, Mfl667, Mfl669, Mfl668, Mfl516, Mfl527, Mfl500, Mfl431, Mfl426